Escherichia coli str. K-12 substr. MG1655 (brsynth/rpExtractSink): seed:Lactose and Galactose Uptake and Utilization/Galactose to UDP glucose
Organism: Escherichia coli K-12
6 reactions and 10 genes.
The model file names no subsystems; reactions are grouped by the subsystem or pathway that their identifiers have in BiGG, VMH, KEGG or MetaCyc, so a group may be only a fragment of its pathway.

1. R33840A2C, EC 3.2.1.108, 3.2.1.23
   H2O + lactose => alpha-D-galactose + D-glucose  (periplasmic space)
   Genes: BGLX_ECOLI

2. R408A2A8E, EC 2.7.1.11, 2.7.1.144, 2.7.1.56
   ATP + D-tagatofuranose 6-phosphate => H(+) + D-tagatofuranose 1,6-bisphosphate + ADP  (cytoplasm)
   Genes: PFKA_ECOLI

3. RBFB0CB66, EC 4.1.2.40
   D-tagatofuranose 1,6-bisphosphate <=> D-glyceraldehyde 3-phosphate + dihydroxyacetone phosphate  (cytoplasm)
   Genes: (GATY_ECOLI and GATZ_ECOLI) or (KBAY_ECOLI and KBAZ_ECOLI)

4. RB5B9000C, EC 5.1.3.2
   UDP-alpha-D-glucose <=> UDP-D-galactose  (cytoplasm)
   Genes: GALE_ECOLI

5. RF674A578, EC 3.2.1.108, 3.2.1.23
   H2O + lactose => alpha-D-galactose + D-glucose  (cytoplasm)
   Genes: BGAL_ECOLI

6. RFD0BABE2, EC 2.7.1.6
   H(+) + alpha-D-galactose 1-phosphate + ADP <=> ATP + alpha-D-galactose  (cytoplasm)
   Genes: GAL1_ECOLI or WCAK_ECOLI